A KEGG organism pathway
Organism: Riemerella anatipestifer RA-CH-1 (Prokaryotes > Bacteria > Bacteroidota > Riemerella)
Genes are placed on KEGG's reference pathway by orthology. The organism may not use every step.

Reactions:
* Nitrous oxide => Nitrogen. Nitrogen + 2 Ferricytochrome c + H2O <=> Nitrous oxide + 2 Ferrocytochrome c + 2 H+ (R02804, EC 1.7.2.4). Catalysed by nitrous-oxide reductase: B739_0187.
* Nitrite => Ammonia. Ammonia + 2 H2O + 6 Ferricytochrome c <=> Nitrite + 6 Ferrocytochrome c + 6 H+ (R05712, EC 1.7.2.2). Catalysed by nitrite reductase (cytochrome c-552): B739_0946; cytochrome c nitrite reductase small subunit: B739_0945.

This pathway is Nitrogen cycle - Riemerella anatipestifer RA-CH-1.
KEGG pathway rag01310
Class: Pathway map

This map is essentially the same as map00910 Nitrogen metabolism, but an emphasis here is how chemical compounds are transformed as a biogeochemical cycle and how different microorganisms are involved in specific transformation processes represented by KEGG module M numbers. They include: nitrogen fixation of converting atmospheric nitrogen to ammonia by diazotrophs, such as Rhizobium and Klebsiella, nitrification or oxidation of ammonia to nitrite and nitrate by denitrifying bacteria, such as Nitrosospira, denitrification or reduction of nitrate ultimately to molecular nitrogen by denitrifying bacteria, such as Pseudomonas, dissimilatory nitrate reduction from nitrate to ammonia by many bacteria including Enterobacteria, and annamox or anaerobic ammonium oxidation for conversion of nitrite and ammonium ion directly to molecular nitrogen by certain Planctomycetota. In the nitrogen cycle, eukaryotes are involved only in the energy-consuming assimilatory nitrate reduction. More details of organism groups responsible for each transformation step can be viewed from Taxonomy mapping.
